Valine, leucine and isoleucine degradation in Gardnerella vaginalis
Subsystem of 2702.522 (emmamglass/bacterialvaginosis_interactions), a genome-scale metabolic model of Gardnerella vaginalis. It holds 4 reactions and 3 genes.
The model file names no subsystems; reactions are grouped by the subsystem or pathway that their identifiers have in BiGG, VMH, KEGG or MetaCyc, so a group may be only a fragment of its pathway.
The model names genes by KEGG entries, such as gvg:HMPREF0421_20722. These are probably homologs, not this organism's own genes.

1. Valine Transaminase (rxn38055_c), EC 2.6.1.42, 2.6.1.6
   2-Oxoglutarate + L-Valine ⇌ L-Glutamate + 3-Methyl-2-oxobutanoate  (cytosol)
   Genes: gvg:HMPREF0421_20722

2. Isoleucine Transaminase (rxn38053_c), EC 2.6.1.42
   L-Isoleucine + 2-Oxoglutarate ⇌ 3MOP + L-Glutamate  (cytosol)
   Genes: gvg:HMPREF0421_20722

3. BRANCHED-CHAINAMINOTRANSFERLEU-RXN (rxn38054_c), EC 2.6.1.42, 2.6.1.6, 2.6.1.67
   L-Leucine + 2-Oxoglutarate ⇌ 4MOP + L-Glutamate  (cytosol)
   Genes: gvg:HMPREF0421_20722

4. Propionyl-Coa Carboxylase (rxn20619_c), EC 6.4.1.3
   ATP + Propionyl-CoA + H2CO3 → D-methylmalonyl-CoA + ADP + Phosphate + H+  (cytosol)
   Genes: gvh:HMPREF9231_0304 or gvg:HMPREF0421_21230